Pinene, camphor and geraniol degradation - Burkholderia thailandensis 2002721723
KEGG pathway btq00907
Organism: Burkholderia thailandensis 2002721723 (Prokaryotes > Bacteria > Betaproteobacteria > Burkholderia)
Projected from a reference pathway through KEGG orthologs, so not all of it need apply to this organism.
Class: Metabolism > Metabolism of terpenoids and polyketides

Reactions:
- Geranoyl-CoA => 3-(4-Methylpent-3-en-1-yl)pent-2-enedioyl-CoA. ATP + Geranoyl-CoA + HCO3- <=> ADP + Orthophosphate + 3-(4-Methylpent-3-en-1-yl)pent-2-enedioyl-CoA (R03494, EC 6.4.1.5). Catalysed by geranyl-CoA carboxylase alpha subunit: BTQ_3581; geranyl-CoA carboxylase beta subunit: BTQ_3584.
- 3-(4-Methylpent-3-en-1-yl)pent-2-enedioyl-CoA => 3-Hydroxy-3-(4-methylpent-3-en-1-yl)glutaryl-CoA. 3-Hydroxy-3-(4-methylpent-3-en-1-yl)glutaryl-CoA <=> 3-(4-Methylpent-3-en-1-yl)pent-2-enedioyl-CoA + H2O (R03493, EC 4.2.1.57). Catalysed by isohexenylglutaconyl-CoA hydratase: BTQ_3582.
- 3-Hydroxy-3-(4-methylpent-3-en-1-yl)glutaryl-CoA => 7-Methyl-3-oxo-6-octenoyl-CoA. 3-Hydroxy-3-(4-methylpent-3-en-1-yl)glutaryl-CoA <=> 7-Methyl-3-oxo-6-octenoyl-CoA + Acetate (R08090, EC 4.1.3.4). Catalysed by hydroxymethylglutaryl-CoA lyase: BTQ_335.
- 7-Methyl-3-oxo-6-octenoyl-CoA => 5-Methylhex-4-enoyl-CoA. 7-Methyl-3-oxo-6-octenoyl-CoA + CoA <=> 5-Methylhex-4-enoyl-CoA + Acetyl-CoA (R08091, EC 2.3.1.16). Catalysed by acetyl-CoA acyltransferase: BTQ_588.
- (2E)-5-Methylhexa-2,4-dienoyl-CoA => 3-Hydroxy-5-methylhex-4-enoyl-CoA. (2E)-5-Methylhexa-2,4-dienoyl-CoA + H2O <=> 3-Hydroxy-5-methylhex-4-enoyl-CoA (R08093, EC 4.2.1.17). Catalysed by enoyl-CoA hydratase: BTQ_2834; 3-hydroxyacyl-CoA dehydrogenase / enoyl-CoA hydratase / 3-hydroxybutyryl-CoA epimerase: BTQ_81.
- 3-Hydroxy-5-methylhex-4-enoyl-CoA => 5-Methyl-3-oxo-4-hexenoyl-CoA. 3-Hydroxy-5-methylhex-4-enoyl-CoA + NAD+ <=> 5-Methyl-3-oxo-4-hexenoyl-CoA + NADH + H+ (R08094, EC 1.1.1.35). Catalysed by 3-hydroxyacyl-CoA dehydrogenase / enoyl-CoA hydratase / 3-hydroxybutyryl-CoA epimerase: BTQ_81.
- 5-Methyl-3-oxo-4-hexenoyl-CoA => 3-Methylcrotonyl-CoA. 5-Methyl-3-oxo-4-hexenoyl-CoA + CoA <=> 3-Methylcrotonyl-CoA + Acetyl-CoA (R08095, EC 2.3.1.16). Catalysed by acetyl-CoA acyltransferase: BTQ_588.
- cis-2-Methyl-5-isopropylhexa-2,5-dienoyl-CoA => 3-Hydroxy-2,6-dimethyl-5-methylene-heptanoyl-CoA. cis-2-Methyl-5-isopropylhexa-2,5-dienoyl-CoA + H2O <=> 3-Hydroxy-2,6-dimethyl-5-methylene-heptanoyl-CoA (R06411, EC 4.2.1.17). Catalysed by enoyl-CoA hydratase: BTQ_2834; 3-hydroxyacyl-CoA dehydrogenase / enoyl-CoA hydratase / 3-hydroxybutyryl-CoA epimerase: BTQ_81.
- trans-2-Methyl-5-isopropylhexa-2,5-dienoyl-CoA => 3-Hydroxy-2,6-dimethyl-5-methylene-heptanoyl-CoA. trans-2-Methyl-5-isopropylhexa-2,5-dienoyl-CoA + H2O <=> 3-Hydroxy-2,6-dimethyl-5-methylene-heptanoyl-CoA (R06412, EC 4.2.1.17). Catalysed by enoyl-CoA hydratase: BTQ_2834; 3-hydroxyacyl-CoA dehydrogenase / enoyl-CoA hydratase / 3-hydroxybutyryl-CoA epimerase: BTQ_81.
- Links (R)-(+)-Citronellal and Citronellate. (R)-(+)-Citronellal + NAD+ + H2O <=> Citronellate + NADH + H+ (R08087, EC 1.2.1.-). Catalysed by citronellol/citronellal dehydrogenase: pecR (BTQ_3585).
- Citronellyl-CoA => Geranoyl-CoA. Citronellyl-CoA + Acceptor <=> Geranoyl-CoA + Reduced acceptor (R08089, EC 1.3.99.-). Catalysed by citronellyl-CoA dehydrogenase: BTQ_3583.
- Links (S)-(-)-Citronellal and Citronellate. (S)-(-)-Citronellal + NAD+ + H2O <=> Citronellate + NADH + H+ (R08096, EC 1.2.1.-). Catalysed by citronellol/citronellal dehydrogenase: pecR.
- Links beta-Citronellol and (R)-(+)-Citronellal. beta-Citronellol + NAD+ <=> (R)-(+)-Citronellal + NADH + H+ (R10125, EC 1.1.1.-). Catalysed by citronellol/citronellal dehydrogenase: pecR.
- Links (-)-Citronellol and (S)-(-)-Citronellal. (-)-Citronellol + NAD+ <=> (S)-(-)-Citronellal + NADH + H+ (R10126, EC 1.1.1.-). Catalysed by citronellol/citronellal dehydrogenase: pecR.
